A KEGG organism pathway
Organism: Macaca fascicularis (crab-eating macaque) (Eukaryotes > Animals > Mammals > Primates) (part 16 of 16)
Derived from the reference map by orthology, which does not show that the pathway is active here.

[Other genes on the map]
- PIGS (101867388): GPI transamidase component PIG-S isoform X1 [K05291]
- PIGT (101926137): GPI transamidase component PIG-T isoform X2 [K05292]
- PIGU (102126360): phosphatidylinositol glycan anchor biosynthesis class U protein isoform X1 [K05293]
- 102117102: cytochrome c [K08738]
- CYCS (102120205): cytochrome c [K08738]
- 102120841: cytochrome c [K08738]
- 102123704: cytochrome c [K08738]
- 102125088: cytochrome c [K08738]
- 102127614: cytochrome c [K08738]
- 102136392: cytochrome c [K08738]
- 102141866: cytochrome c [K08738]
- 107127908: cytochrome c [K08738]
- 107130218: cytochrome c [K08738]
- B4GALNT3 (102145263): beta-1,4-N-acetylgalactosaminyltransferase 3 isoform X1 [K09656; EC 2.4.1.244]
- B4GALNT4 (102115389): N-acetyl-beta-glucosaminyl-glycoprotein 4-beta-N-acetylgalactosaminyltransferase 1 isoform X1 [K09657; EC 2.4.1.244]
- CHST8 (102134540): carbohydrate sulfotransferase 8 [K09672; EC 2.8.2.-]
- CHST9 (102136023): carbohydrate sulfotransferase 9 isoform X1 [K09673; EC 2.8.2.-]
- CHST10 (102124334): carbohydrate sulfotransferase 10 isoform X1 [K09674; EC 2.8.2.-]
- B3GAT2 (102118326): galactosylgalactosylxylosylprotein 3-beta-glucuronosyltransferase 2 isoform X1 [K10157; EC 2.4.1.135]
- FADS1 (101864778): acyl-CoA (8-3)-desaturase isoform X1 [K10224; EC 1.14.19.44]
- NDUFB11 (102137623): NADH dehydrogenase [ubiquinone] 1 beta subcomplex subunit 11, mitochondrial [K11351]
- 102140374: NADH dehydrogenase (ubiquinone) 1 beta subcomplex subunit 11 [K11351]
- NDUFA12 (102138616): NADH dehydrogenase [ubiquinone] 1 alpha subcomplex subunit 12 [K11352]
- NDUFA13 (101926508): NADH dehydrogenase [ubiquinone] 1 alpha subcomplex subunit 13 [K11353]
- PDHX (101866848): dihydrolipoamide dehydrogenase-binding protein of pyruvate dehydrogenase complex [K13997]
- PFKFB1 (102139243): 6-phosphofructo-2-kinase/fructose-2,6-bisphosphatase 1 isoform X1 [K19028; EC 2.7.1.105, 3.1.3.46]
- PFKFB2 (101865223): 6-phosphofructo-2-kinase/fructose-2,6-bisphosphatase 2 isoform X2 [K19029; EC 2.7.1.105, 3.1.3.46]
- PFKFB4 (101925992): 6-phosphofructo-2-kinase/fructose-2,6-bisphosphatase 4 isoform X2 [K19030; EC 2.7.1.105, 3.1.3.46]
- 102117493: oxaloacetate tautomerase FAHD2A, mitochondrial [K29029; EC 5.3.2.2]
- 135964374: oxaloacetate tautomerase FAHD2B, mitochondrial-like [K29029; EC 5.3.2.2]

The pathway described above: Metabolic pathways - Macaca fascicularis (crab-eating macaque)
KEGG pathway mcf01100

[Modules complete in this genome]
- Steroid hormone biosynthesis, cholesterol => pregnenolone => progesterone (M00107)
- C21-Steroid hormone biosynthesis, progesterone => corticosterone/aldosterone (M00108)
- C21-Steroid hormone biosynthesis, progesterone => cortisol/cortisone (M00109)
- C19/C18-Steroid hormone biosynthesis, pregnenolone => androstenedione => estrone (M00110)
- Serine biosynthesis, glycerate-3P => serine (M00020)
- GABA (gamma-Aminobutyrate) shunt (M00027)
- Thyroid hormone biosynthesis, tyrosine => triiodothyronine/thyroxine (M00043)
- C10-C20 isoprenoid biosynthesis, non-plant eukaryotes (M00367)
- Urea cycle (M00029)
- Methionine degradation (M00035)
- Pyrimidine degradation, uracil => beta-alanine, thymine => 3-aminoisobutanoate (M00046)
- De novo purine biosynthesis, PRPP + glutamine => IMP (M00048)
- Adenine ribonucleotide biosynthesis, IMP => ADP,ATP (M00049)
- Guanine ribonucleotide biosynthesis, IMP => GDP,GTP (M00050)
- Pyrimidine ribonucleotide biosynthesis, UMP => UDP/UTP,CDP/CTP (M00052)
- Inositol phosphate metabolism, PI=> PIP2 => Ins(1,4,5)P3 => Ins(1,3,4,5)P4 (M00130)
- Inositol phosphate metabolism, Ins(1,3,4,5)P4 => Ins(1,3,4)P3 => myo-inositol (M00131)
- Inositol phosphate metabolism, Ins(1,3,4)P3 => phytate (M00132)
- Polyamine biosynthesis, arginine => ornithine => putrescine (M00134)
- Lysine degradation, lysine => saccharopine => acetoacetyl-CoA (M00032)
- Deoxyribonucleotide biosynthesis, ADP/GDP/CDP/UDP => dATP/dGTP/dCTP/dUTP (M00053)
- Methionine salvage pathway (M00034)
- Leucine degradation, leucine => acetoacetate + acetyl-CoA (M00036)
- beta-Oxidation, acyl-CoA synthesis (M00086)
- GABA biosynthesis, eukaryotes, putrescine => GABA (M00135)
- GPI-anchor biosynthesis, core oligosaccharide (M00065)
- Lactosylceramide biosynthesis (M00066)
- C1-unit interconversion, eukaryotes (M00141)
- NADH:ubiquinone oxidoreductase, mitochondria (M00142)
- N-glycan precursor biosynthesis (M00055)
- O-glycan biosynthesis, mucin type core (M00056)
- Glycosaminoglycan biosynthesis, linkage tetrasaccharide (M00057)
- Glycosaminoglycan biosynthesis, chondroitin sulfate backbone (M00058)
- Glycosaminoglycan biosynthesis, heparan sulfate backbone (M00059)
- Cysteine biosynthesis, homocysteine + serine => cysteine (M00338)
- Melatonin biosynthesis, animals, tryptophan => serotonin => melatonin (M00037)
- Tryptophan metabolism, tryptophan => kynurenine => 2-aminomuconate (M00038)
- Catecholamine biosynthesis, tyrosine => dopamine => noradrenaline => adrenaline (M00042)
- Tyrosine degradation, tyrosine => homogentisate (M00044)
- Histidine degradation, histidine => N-formiminoglutamate => glutamate (M00045)
- Creatine pathway (M00047)
- NADH dehydrogenase (ubiquinone) Fe-S protein/flavoprotein complex, mitochondria (M00143)
- NADH dehydrogenase (ubiquinone) 1 alpha subcomplex (M00146)
- NADH dehydrogenase (ubiquinone) 1 beta subcomplex (M00147)
- Succinate dehydrogenase (ubiquinone) (M00148)
- Citrate cycle, first carbon oxidation, oxaloacetate => 2-oxoglutarate (M00010)
- Citrate cycle, second carbon oxidation, 2-oxoglutarate => oxaloacetate (M00011)
- Glycolysis, core module involving three-carbon compounds (M00002)
- Gluconeogenesis, oxaloacetate => fructose-6P (M00003)
- Pentose phosphate pathway (Pentose phosphate cycle) (M00004)
- PRPP biosynthesis, ribose-5P => PRPP (M00005)
- Pentose phosphate pathway, oxidative phase, glucose-6P => ribulose-5P (M00006)
- Glycolysis (Embden-Meyerhof pathway), glucose => pyruvate (M00001)
- Glutathione biosynthesis, glutamate => glutathione (M00118)
- Fatty acid elongation in endoplasmic reticulum (M00415)
- Pentose phosphate pathway, non-oxidative phase, fructose-6P => ribose-5P (M00007)
- Citrate cycle (TCA cycle, Krebs cycle) (M00009)
- Cholecalciferol biosynthesis (M00103)
- Bile acid biosynthesis, cholesterol => cholate/chenodeoxycholate (M00104)
- Conjugated bile acid biosynthesis, cholate => taurocholate/glycocholate (M00106)
- Glucuronate pathway (uronate pathway) (M00014)
- Proline biosynthesis, glutamate => proline (M00015)
- Coenzyme A biosynthesis, pantothenate => CoA (M00120)
- C5 isoprenoid biosynthesis, mevalonate pathway (M00095)
- Acylglycerol degradation (M00098)
- Sphingosine biosynthesis (M00099)
- Sphingosine degradation (M00100)
- Cholesterol biosynthesis, FPP => cholesterol (M00101)
- Propanoyl-CoA metabolism, propanoyl-CoA => succinyl-CoA (M00741)
- Cytochrome bc1 complex respiratory unit (M00151)
- Cytochrome bc1 complex (M00152)
- Cytochrome c oxidase (M00154)
- UDP-Glc biosynthesis, Glc => UDP-Glc (M00549)
- Betaine biosynthesis, choline => betaine (M00555)
- Glycine cleavage system (M00621)
- Galactose degradation, Leloir pathway, galactose => alpha-D-glucose-1P (M00632)
- UDP-Gal biosynthesis, Gal => UDP-Gal (M00554)
- Sulfoglycolipids biosynthesis, ceramide/1-alkyl-2-acylglycerol => sulfatide/seminolipid (M00067)
- Glycosphingolipid biosynthesis, globo-series, LacCer => Gb4Cer (M00068)
- Glycosphingolipid biosynthesis, ganglio series, LacCer => GT3 (M00069)
- Glycosphingolipid biosynthesis, lacto-series, LacCer => Lc4Cer (M00070)
- Glycosphingolipid biosynthesis, neolacto-series, LacCer => nLc4Cer (M00071)
- N-glycosylation by oligosaccharyltransferase (M00072)
- N-glycan precursor trimming (M00073)
- N-glycan biosynthesis, complex type (M00075)
- Dermatan sulfate degradation (M00076)
- Chondroitin sulfate degradation (M00077)
- F-type ATPase, eukaryotes (M00158)
- V-type ATPase, eukaryotes (M00160)
- Heparan sulfate degradation (M00078)
- Keratan sulfate degradation (M00079)
- Fatty acid biosynthesis, initiation (M00082)
- Fatty acid biosynthesis, elongation (M00083)
- Pyruvate oxidation, pyruvate => acetyl-CoA (M00307)
- Fatty acid elongation in mitochondria (M00085)
- beta-Oxidation (M00087)
- Triacylglycerol biosynthesis (M00089)
- Phosphatidylcholine (PC) biosynthesis, choline => PC (M00090)
- Phosphatidylcholine (PC) biosynthesis, PE => PC (M00091)
- Phosphatidylethanolamine (PE) biosynthesis, ethanolamine => PE (M00092)
- Ceramide biosynthesis (M00094)
- beta-Oxidation, peroxisome, VLCFA (M00861)
- Fatty acid biosynthesis in mitochondria, animals (M00873)
- Heme biosynthesis, animals and fungi, glycine => heme (M00868)
- Tetrahydrobiopterin biosynthesis, GTP => BH4 (M00842)
- Arginine biosynthesis, ornithine => arginine (M00844)
- Glycogen degradation, glycogen => glucose-6P (M00855)
- Glycogen biosynthesis, glucose-1P => glycogen/starch (M00854)
- Lipoic acid biosynthesis, eukaryotes, octanoyl-ACP => dihydrolipoyl-H (M00882)
- Lipoic acid biosynthesis, animals and bacteria, octanoyl-ACP => dihydrolipoyl-H => dihydrolipoyl-E2 (M00883)
- Molybdenum cofactor biosynthesis, GTP => molybdenum cofactor (M00880)
- UDP-GlcNAc biosynthesis, eukaryotes, Fru-6P => UDP-GlcNAc (M00892)
- O-glycan biosynthesis, mannose type (core M3) (M00872)
- beta-Oxidation, peroxisome, tri/dihydroxycholestanoyl-CoA => choloyl/chenodeoxycholoyl-CoA (M00862)
- Pyrimidine deoxyribonucleotide biosynthesis, UDP => dTTP (M00938)
- Proline degradation, proline => glutamate (M00970)
- Proline metabolism (M00972)
- Guanine ribonucleotide degradation, GMP => Urate (M00959)
- CMP-Neu5Ac/Neu5Gc biosynthesis, animals, UDP-GlcNAc => CMP-Neu5Ac => CMP-Neu5Gc (M00955)
- Betaine metabolism, animals, betaine => glycine (M00974)
- Adenine ribonucleotide degradation, AMP => Urate (M00958)
- NAD biosynthesis, tryptophan => quinolinate => NAD (M00912)
- GDP-L-Fuc biosynthesis, GDP-Man => GDP-L-Fuc (M01016)
- C19-Steroid hormone biosynthesis (androgen backdoor pathway), pregnenolone => androsterone => dihydrotestosterone (M00977)
- GPI-anchor remodeling (M00983)
- UDP-GlcNAc biosynthesis, GlcNAc => UDP-GlcNAc (M01003)
- GDP-Man biosynthesis, Man => GDP-Man (M01015)
- GDP-L-Fuc biosynthesis, L-Fuc => GDP-L-Fuc (M01001)
- GDP-Man biosynthesis, Fru-6P => GDP-Man (M01000)
- C19-Steroid hormone biosynthesis, pregnenolone => testosterone => dihydrotestosterone (M00976)

[Related pathways]
- Glycolysis / Gluconeogenesis; Citrate cycle (TCA cycle); Pentose phosphate pathway; Pentose and glucuronate interconversions; Fructose and mannose metabolism; Galactose metabolism; Ascorbate and aldarate metabolism; Fatty acid biosynthesis; Fatty acid elongation; Fatty acid degradation; Steroid biosynthesis; Primary bile acid biosynthesis; Ubiquinone and other terpenoid-quinone biosynthesis; Steroid hormone biosynthesis; Oxidative phosphorylation; Arginine biosynthesis; Purine metabolism; Caffeine metabolism; Pyrimidine metabolism; Alanine, aspartate and glutamate metabolism; Glycine, serine and threonine metabolism; Cysteine and methionine metabolism; Valine, leucine and isoleucine degradation; Valine, leucine and isoleucine biosynthesis; Lysine degradation; Arginine and proline metabolism; Histidine metabolism; Tyrosine metabolism; Phenylalanine metabolism; Tryptophan metabolism; Phenylalanine, tyrosine and tryptophan biosynthesis; beta-Alanine metabolism; Taurine and hypotaurine metabolism; Phosphonate and phosphinate metabolism; Selenocompound metabolism; D-Amino acid metabolism; Glutathione metabolism; Starch and sucrose metabolism; N-Glycan biosynthesis; Other glycan degradation; Mucin type O-glycan biosynthesis; Various types of N-glycan biosynthesis; Other types of O-glycan biosynthesis; Mannose type O-glycan biosynthesis; Amino sugar and nucleotide sugar metabolism; Neomycin, kanamycin and gentamicin biosynthesis; Glycosaminoglycan degradation; Glycosaminoglycan biosynthesis - chondroitin sulfate / dermatan sulfate; Glycosaminoglycan biosynthesis - keratan sulfate; Glycosaminoglycan biosynthesis - heparan sulfate / heparin; Glycerolipid metabolism; Inositol phosphate metabolism; Glycosylphosphatidylinositol (GPI)-anchor biosynthesis; Glycerophospholipid metabolism; Ether lipid metabolism; Arachidonic acid metabolism; Linoleic acid metabolism; alpha-Linolenic acid metabolism; Sphingolipid metabolism; Glycosphingolipid biosynthesis - lacto and neolacto series; Glycosphingolipid biosynthesis - globo and isoglobo series; Glycosphingolipid biosynthesis - ganglio series; Pyruvate metabolism; Glyoxylate and dicarboxylate metabolism; Propanoate metabolism; Butanoate metabolism; One carbon pool by folate; Thiamine metabolism; Riboflavin metabolism; Vitamin B6 metabolism; Nicotinate and nicotinamide metabolism; Pantothenate and CoA biosynthesis; Biotin metabolism; Lipoic acid metabolism; Folate biosynthesis; Retinol metabolism; Porphyrin metabolism; Terpenoid backbone biosynthesis; Nitrogen metabolism; Sulfur metabolism; Metabolism of xenobiotics by cytochrome P450; Drug metabolism - cytochrome P450; Drug metabolism - other enzymes; Biosynthesis of unsaturated fatty acids
